Calvin-Benson-Bassham cycle in Lachnobacterium bovis NK4B19
Subsystem of Lachnobacterium_bovis_NK4B19_[LacbovNK4B19_FD]-draft (thh32/MiMiC2), a genome-scale metabolic model of Lachnobacterium bovis NK4B19. It holds 11 reactions and 3 genes.

1. ATP:3-phospho-D-glycerate 1-phosphotransferase, EC 2.7.2.3
   ATP + 3-Phosphoglycerate ⇌ ADP + 1,3-Bisphospho-D-glycerate  (cytosol)
   Genes: scaffold00005_8088_9296

2. D-Glyceraldehyde-3-phosphate:NADP+ oxidoreductase(phosphorylating), EC 1.2.1.13
   H+ + NADPH + 1,3-Bisphospho-D-glycerate → Phosphate + NADP + Glyceraldehyde3-phosphate  (cytosol)
   Genes: scaffold00005_6949_7947

3. D-Fructose 6-phosphate:D-glyceraldehyde-3-phosphate glycolaldehyde transferase, EC 2.2.1.1
   D-fructose-6-phosphate + Glyceraldehyde3-phosphate ⇌ D-Xylulose5-phosphate + D-Erythrose4-phosphate  (cytosol)
   Genes: scaffold00015_43513_42599

4. Sedoheptulose-7-phosphate:D-glyceraldehyde-3-phosphate glycolaldehyde transferase, EC 2.2.1.1
   Glyceraldehyde3-phosphate + Sedoheptulose7-phosphate ⇌ ribose-5-phosphate + D-Xylulose5-phosphate  (cytosol)
   Genes: scaffold00015_43513_42599

5. sedoheptulose-7-phosphate:D-glyceraldehyde-3-phosphate glycolaldehydetransferase, EC 2.2.1.1
   ribose-5-phosphate + Aminofructose 6-phosphate ⇌ Sedoheptulose7-phosphate + Iminoerythrose 4-phosphate  (cytosol)
   Genes: scaffold00015_43513_42599

6. D-Sedoheptulose-7-phosphate:thiamin diphosphate glycolaldehydetransferase, EC 2.2.1.1
   TPP + Sedoheptulose7-phosphate ⇌ ribose-5-phosphate + 2-(1,2-Dihydroxyethyl)-TPP  (cytosol)
   Genes: scaffold00015_43513_42599

7. D-xylulose-5-phosphate:thiamin diphosphate glycolaldehydetransferase, EC 2.2.1.1
   TPP + D-Xylulose5-phosphate ⇌ Glyceraldehyde3-phosphate + 2-(1,2-Dihydroxyethyl)-TPP  (cytosol)
   Genes: scaffold00015_43513_42599

8. Sedoheptulose-7-phosphate:D-glyceraldehyde-3-phosphate glycolaldehyde transferase, EC 2.2.1.1
   Glyceraldehyde3-phosphate + Sedoheptulose7-phosphate ⇌ D-Xylulose5-phosphate + alpha-D-Ribose 5-phosphate  (cytosol)
   Genes: scaffold00015_43513_42599

9. beta-D-Fructose 6-phosphate:D-glyceraldehyde-3-phosphate glycolaldehyde transferase, EC 2.2.1.1
   Glyceraldehyde3-phosphate + 6-O-phosphonato-beta-D-fructofuranose ⇌ D-Xylulose5-phosphate + D-Erythrose4-phosphate  (cytosol)
   Genes: scaffold00015_43513_42599

10. sedoheptulose-7-phosphate:D-glyceraldehyde-3-phosphate glycolaldehydetransferase, EC 2.2.1.1
   Aminofructose 6-phosphate + alpha-D-Ribose 5-phosphate ⇌ Sedoheptulose7-phosphate + Iminoerythrose 4-phosphate  (cytosol)
   Genes: scaffold00015_43513_42599

11. D-Sedoheptulose-7-phosphate:thiamin diphosphate glycolaldehydetransferase, EC 2.2.1.1
   TPP + Sedoheptulose7-phosphate ⇌ 2-(1,2-Dihydroxyethyl)-TPP + alpha-D-Ribose 5-phosphate  (cytosol)
   Genes: scaffold00015_43513_42599

Genes: scaffold00005_6949_7947, scaffold00015_43513_42599, scaffold00005_8088_9296